Propanoate metabolism in Lactobacillus paracasei LPC 37
Subsystem of AGORA2 Lactobacillus paracasei LPC 37, a genome-scale metabolic model of Lactobacillus paracasei LPC 37, version 2.01. It holds 11 reactions and 22 genes.
Reactions are grouped by the subsystem they have in other AGORA2 strains.

1. 2-Hydroxybutyrate:NAD+ Oxidoreductase, EC 1.1.1.27
   2-Hydroxybutyrate + Nicotinamide adenine dinucleotide ⇌ 2-Oxobutanoate + proton + Nicotinamide adenine dinucleotide - reduced  (cytoplasm)
   Genes: LCALPC37_RS03150 or LCALPC37_RS05600 or WP_003563599.1 or LCALPC37_RS08695 or WP_003662706.1 or LCALPC37_RS10840

2. 2-Oxobutanoate formate lyase, EC 2.3.1.54
   2-Oxobutanoate + Coenzyme A → Formate + Propanoyl-CoA  (cytoplasm)
   Genes: LCALPC37_RS00450

3. Propanoyl-CoA:acetyl-CoA C-acyltransferase
   choloyl-CoA(4-) + Propanoyl-CoA ⇌ 3alpha,7alpha,12alpha-trihydroxy-24-oxo-5beta-cholestan-26-oyl-CoA(4-) + Coenzyme A  (cytoplasm)
   Genes: LCALPC37_RS05195

4. Phosphate acetyltransferase, EC 2.3.1.8
   hydrogenphosphate + Propanoyl-CoA → Coenzyme A + Propanoyl phosphate  (cytoplasm)
   Genes: LCALPC37_RS09385 or WP_003587532.1

5. Propionate kinase, EC 2.7.2.1
   ADP + Propanoyl phosphate ⇌ ATP + Propionate  (cytoplasm)
   Genes: WP_004559973.1 or LCALPC37_RS12785 or WP_003583008.1 or LCALPC37_RS03530

6. S 2 Methyl 3 oxopropanoyl CoA pyruvate carboxyltransferase
   (S)-methylmalonyl-CoA(5-) + Pyruvate ⇌ Oxaloacetate + Propanoyl-CoA  (cytoplasm)
   Genes: LCALPC37_RS00240 or WP_003575122.1

7. Malonyl CoA pyruvate carboxytransferase
   Malonyl-CoA + Pyruvate ⇌ Acetyl-CoA + Oxaloacetate  (cytoplasm)
   Genes: WP_003575122.1 or LCALPC37_RS00240

8. Acetoacetyl Coenzyme A:Acetate Coa-Transferase, EC 6.2.1.16
   Acetoacetate + ATP + Coenzyme A → Acetoacetyl-CoA + AMP + Diphosphate  (cytoplasm)
   Genes: unknown gene and (LCALPC37_RS02160 or WP_003588903.1)

9. ATP:branched-chain-fatty-acid 1-phosphotransferase
   ATP + proton + Isobutyrate, 2-Methylpropanoate ⇌ 2-Methylpropanoyl phosphate + ADP  (cytoplasm)
   Genes: WP_003562667.1

10. (S)-Methylmalonyl-CoA hydrolase
   Water + (S)-methylmalonyl-CoA(5-) ⇌ Methylmalonate + Coenzyme A + proton  (cytoplasm)
   Genes: LCALPC37_RS01760

11. 3-Oxopropanoate:NADP+ oxidoreductase (decarboxylating, CoA-acetylating)
   Coenzyme A + 3-oxopropanoate + Nicotinamide adenine dinucleotide phosphate ⇌ proton + Malonyl-CoA + Nicotinamide adenine dinucleotide phosphate - reduced  (cytoplasm)
   Genes: LCALPC37_RS07080 or WP_003577304.1